Starch and sucrose metabolism in an organism or community that the file does not name
Subsystem of 13568_2018_635_MOESM2_ESM (zoey-rw/soil_microbe_GEMs), a genome-scale metabolic model of an organism or community that the file does not name. It holds 5 reactions.
The model file names no subsystems; reactions are grouped by the subsystem or pathway that their identifiers have in BiGG, VMH, KEGG or MetaCyc, so a group may be only a fragment of its pathway.

1. UDPglucuronate 4-epimerase (R01385), EC 5.1.3.6
   UDPglucuronate → UDPgalacturonate  (cytoplasm)

2. UDP-glucose:D-fructose 2-alpha-D-glucosyltransferase (R00806), EC 2.4.1.13
   UDP + Sucrose → UDP-glucose + D-Fructose  (cytoplasm)

3. UDP-glucose:D-fructose-6-phosphate 2-alpha-D-glucosyltransferase (R00766), EC 2.4.1.14
   UDP-glucose + D-fructose-6-phosphate → UDP + 6-Phosphosucrose  (cytoplasm)

4. sucrose-6F-phosphate phosphohydrolase (R00805), EC 3.1.3.24
   H2O + 6-Phosphosucrose → Phosphate + Sucrose  (cytoplasm)

5. ATP:D-fructose 6-phosphotransferase (R03920), EC 2.7.1.1, 2.7.1.4
   ATP + D-Fructose → ADP + D-fructose-6-phosphate  (cytoplasm)